A KEGG organism pathway
Organism: Kocuria palustris (Prokaryotes > Bacteria > Actinomycetota > Kocuria)
Genes are placed on KEGG's reference pathway by orthology. The organism may not use every step.

[Reaction sequence 1]
1) ADP => dADP. dADP + Thioredoxin disulfide + H2O <=> Thioredoxin + ADP (R02017, EC 1.17.4.1). Catalysed by ribonucleoside-diphosphate reductase alpha chain: KPaMU14_05415; ribonucleoside-diphosphate reductase beta chain: KPaMU14_05420.
2) dADP <=> dATP. ATP + dADP <=> ADP + dATP (R01137, EC 2.7.4.6). Catalysed by nucleoside-diphosphate kinase: KPaMU14_05170.
3) New starting compound: GDP => dGDP. dGDP + Thioredoxin disulfide + H2O <=> GDP + Thioredoxin (R02019, EC 1.17.4.1). Catalysed by ribonucleoside-diphosphate reductase alpha chain: KPaMU14_05415; ribonucleoside-diphosphate reductase beta chain: KPaMU14_05420.
4) dGDP <=> dGTP. ATP + dGDP <=> ADP + dGTP (R01857, EC 2.7.4.6). Catalysed by nucleoside-diphosphate kinase: KPaMU14_05170.
5) New starting compound: CDP => dCDP. dCDP + Thioredoxin disulfide + H2O <=> Thioredoxin + CDP (R02024, EC 1.17.4.1). Catalysed by ribonucleoside-diphosphate reductase alpha chain: KPaMU14_05415; ribonucleoside-diphosphate reductase beta chain: KPaMU14_05420.
6) dCDP <=> dCTP. ATP + dCDP <=> ADP + dCTP (R02326, EC 2.7.4.6). Catalysed by nucleoside-diphosphate kinase: KPaMU14_05170.
7) New starting compound: UDP <=> dUDP. dUDP + Thioredoxin disulfide + H2O <=> Thioredoxin + UDP (R02018, EC 1.17.4.1). Catalysed by ribonucleoside-diphosphate reductase alpha chain: KPaMU14_05415; ribonucleoside-diphosphate reductase beta chain: KPaMU14_05420.
8) dUDP <=> dUTP. ATP + dUDP <=> ADP + dUTP (R02331, EC 2.7.4.6). Catalysed by nucleoside-diphosphate kinase: KPaMU14_05170.

[Reaction sequence 2]
1) UDP <=> dUDP. Reaction R02018 (KPaMU14_05415, KPaMU14_05420), as in step 7 of reaction sequence 1.
2) dUDP <=> dUTP. Reaction R02331 (KPaMU14_05170), as in step 8 of reaction sequence 1.
3) dUTP => dUMP. dUTP + H2O <=> dUMP + Diphosphate (R02100, EC 3.6.1.23). Catalysed by dUTP diphosphatase: KPaMU14_06980.
4) dUMP => dTMP. dUMP + 5,10-Methylenetetrahydrofolate <=> Dihydrofolate + dTMP (R02101, EC 2.1.1.45). Catalysed by thymidylate synthase: KPaMU14_10100.
5) dTMP => dTDP. ATP + dTMP <=> ADP + dTDP (R02094, EC 2.7.4.9). Catalysed by dTMP kinase: KPaMU14_02065.
6) dTDP <=> dTTP. ATP + dTDP <=> ADP + dTTP (R02093, EC 2.7.4.6). Catalysed by nucleoside-diphosphate kinase: KPaMU14_05170.

[Reaction sequence 3]
1) IMP => Xanthosine 5'-phosphate. IMP + NAD+ + H2O <=> Xanthosine 5'-phosphate + NADH + H+ (R01130, EC 1.1.1.205). Catalysed by IMP dehydrogenase: KPaMU14_09600, KPaMU14_09605.
2) Xanthosine 5'-phosphate => GMP. ATP + Xanthosine 5'-phosphate + Ammonia <=> AMP + Diphosphate + GMP (R01230, EC 6.3.5.2). Catalysed by GMP synthase (glutamine-hydrolysing): KPaMU14_01265, guaA (KPaMU14_09585). Alternatively: ATP + Xanthosine 5'-phosphate + L-Glutamine + H2O <=> AMP + Diphosphate + GMP + L-Glutamate (R01231, EC 6.3.5.2). Catalysed by GMP synthase (glutamine-hydrolysing): KPaMU14_01265, guaA.
3) GMP <=> GDP. ATP + GMP <=> ADP + GDP (R00332, EC 2.7.4.8). Catalysed by guanylate kinase: KPaMU14_05725.
4) GDP <=> GTP. ATP + GDP <=> ADP + GTP (R00330, EC 2.7.4.6). Catalysed by nucleoside-diphosphate kinase: KPaMU14_05170.

[Reaction sequence 4]
1) UMP <=> UDP. ATP + UMP <=> ADP + UDP (R00158, EC 2.7.4.22). Catalysed by uridylate kinase: pyrH (KPaMU14_08245).
2) UDP <=> UTP. ATP + UDP <=> ADP + UTP (R00156, EC 2.7.4.6). Catalysed by nucleoside-diphosphate kinase: KPaMU14_05170.
3) UTP => CTP. ATP + UTP + Ammonia <=> ADP + Orthophosphate + CTP (R00571, EC 6.3.4.2). Catalysed by CTP synthase: KPaMU14_07750. Alternatively: ATP + UTP + L-Glutamine + H2O <=> ADP + Orthophosphate + CTP + L-Glutamate (R00573, EC 6.3.4.2). Catalysed by CTP synthase: KPaMU14_07750.
4) CTP <=> CDP. ATP + CDP <=> ADP + CTP (R00570, EC 2.7.4.6). Catalysed by nucleoside-diphosphate kinase: KPaMU14_05170.

[Reaction sequence 5]
1) IMP => N6-(1,2-Dicarboxyethyl)-AMP. GTP + IMP + L-Aspartate <=> GDP + Orthophosphate + N6-(1,2-Dicarboxyethyl)-AMP (R01135, EC 6.3.4.4). Catalysed by adenylosuccinate synthase: KPaMU14_11440.
2) N6-(1,2-Dicarboxyethyl)-AMP => AMP. N6-(1,2-Dicarboxyethyl)-AMP <=> Fumarate + AMP (R01083, EC 4.3.2.2). Catalysed by adenylosuccinate lyase: KPaMU14_11000.
3) AMP <=> ADP. ATP + AMP <=> 2 ADP (R00127, EC 2.7.4.3). Catalysed by adenylate kinase: KPaMU14_09815.
4) ADP <=> ATP. ATP + NDP <=> ADP + Nucleoside triphosphate (R00331, EC 2.7.4.6). Catalysed by nucleoside-diphosphate kinase: KPaMU14_05170.

[Reaction sequence 6 (genes listed for only part of it)]
1) AMP => IMP. Reaction R00181. No gene is listed for this step.
2) IMP => Inosine. IMP + H2O <=> Inosine + Orthophosphate (R01126, EC 3.1.3.5). Catalysed by 5'-nucleotidase: KPaMU14_01875.
3) From the substrate of step 1: AMP => Adenosine. AMP + H2O <=> Adenosine + Orthophosphate (R00183, EC 3.1.3.5). Catalysed by 5'-nucleotidase: KPaMU14_01875.
4) Adenosine => Inosine. Adenosine + H2O <=> Inosine + Ammonia (R01560, EC 3.5.4.4). Catalysed by adenosine deaminase: KPaMU14_02615; purine-nucleoside/S-methyl-5'-thioadenosine phosphorylase / adenosine deaminase: KPaMU14_07215.
5) Inosine <=> Hypoxanthine. Inosine + Orthophosphate <=> Hypoxanthine + alpha-D-Ribose 1-phosphate (R01863, EC 2.4.2.1). Catalysed by purine-nucleoside phosphorylase: KPaMU14_09055; purine-nucleoside/S-methyl-5'-thioadenosine phosphorylase / adenosine deaminase: KPaMU14_07215.
6) Hypoxanthine => Xanthine. Reaction R01768 or R01769. No gene is listed for this step.
7) Xanthine => Urate. Reaction R02103 or R02107. No gene is listed for this step.

[Reaction sequence 7 (genes listed for only part of it)]
1) GMP => Guanosine. GMP + H2O <=> Guanosine + Orthophosphate (R01227, EC 3.1.3.5). Catalysed by 5'-nucleotidase: KPaMU14_01875.
2) Guanosine <=> Guanine. Guanosine + Orthophosphate <=> Guanine + alpha-D-Ribose 1-phosphate (R02147, EC 2.4.2.1). Catalysed by purine-nucleoside phosphorylase: KPaMU14_09055; purine-nucleoside/S-methyl-5'-thioadenosine phosphorylase / adenosine deaminase: KPaMU14_07215.
3) Guanine => Xanthine. Reaction R01676. No gene is listed for this step.
4) Xanthine => Urate. Reaction R02103 or R02107. No gene is listed for this step.

[Further reactions]
  Adenine <=> AMP. AMP + Diphosphate <=> Adenine + 5-Phospho-alpha-D-ribose 1-diphosphate (R00190, EC 2.4.2.7). Catalysed by adenine phosphoribosyltransferase: KPaMU14_07815.
  Hypoxanthine => IMP. IMP + Diphosphate <=> Hypoxanthine + 5-Phospho-alpha-D-ribose 1-diphosphate (R01132, EC 2.4.2.8). Catalysed by hypoxanthine phosphoribosyltransferase: KPaMU14_01540.
  GMP => IMP. IMP + Ammonia + NADP+ <=> GMP + NADPH + H+ (R01134, EC 1.7.1.7). Catalysed by GMP reductase: KPaMU14_04060.
  dGTP => Deoxyguanosine. dGTP + H2O <=> Deoxyguanosine + Triphosphate (R01856, EC 3.1.5.1). Catalysed by dGTPase: KPaMU14_08765.
  dGMP => Deoxyguanosine. dGMP + H2O <=> Deoxyguanosine + Orthophosphate (R01968, EC 3.1.3.5). Catalysed by 5'-nucleotidase: KPaMU14_01875.
  Deoxyguanosine <=> Guanine. Deoxyguanosine + Orthophosphate <=> Guanine + 2-Deoxy-D-ribose 1-phosphate (R01969, EC 2.4.2.1). Catalysed by purine-nucleoside phosphorylase: KPaMU14_09055.
  Guanine => GMP. GMP + Diphosphate <=> Guanine + 5-Phospho-alpha-D-ribose 1-diphosphate (R01229, EC 2.4.2.8). Catalysed by hypoxanthine phosphoribosyltransferase: KPaMU14_01540.
  dGMP <=> dGDP. ATP + dGMP <=> ADP + dGDP (R02090, EC 2.7.4.8). Catalysed by guanylate kinase: KPaMU14_05725.
  Uracil => UMP. UMP + Diphosphate <=> Uracil + 5-Phospho-alpha-D-ribose 1-diphosphate (R00966, EC 2.4.2.9). Catalysed by uracil phosphoribosyltransferase: KPaMU14_11130; pyrimidine operon attenuation protein / uracil phosphoribosyltransferase: KPaMU14_05685.
  UMP => Uridine. UMP + H2O <=> Uridine + Orthophosphate (R00963, EC 3.1.3.5). Catalysed by 5'-nucleotidase: KPaMU14_01875.
  Uridine => Uracil. Uridine + H2O <=> Uracil + D-Ribose (R01080, EC 3.2.2.3). Catalysed by inosine/uridine nucleosidase: rihB (KPaMU14_01415).
  CMP => Cytidine. CMP + H2O <=> Cytidine + Orthophosphate (R00511, EC 3.1.3.5). Catalysed by 5'-nucleotidase: KPaMU14_01875.
  CMP <=> CDP. ATP + CMP <=> ADP + CDP (R00512, EC 2.7.4.25). Catalysed by CMP/dCMP kinase: KPaMU14_07655.
  Cytidine => Uridine. Cytidine + H2O <=> Uridine + Ammonia (R01878, EC 3.5.4.5). Catalysed by cytidine deaminase: KPaMU14_02600.
  dUMP => dUDP. ATP + dUMP <=> ADP + dUDP (R02098, EC 2.7.4.9). Catalysed by dTMP kinase: KPaMU14_02065.
  dUMP => Deoxyuridine. dUMP + H2O <=> Deoxyuridine + Orthophosphate (R02102, EC 3.1.3.5). Catalysed by 5'-nucleotidase: KPaMU14_01875.
  Deoxyuridine => dUMP. ATP + Deoxyuridine <=> ADP + dUMP (R02099, EC 2.7.1.21). Catalysed by thymidine kinase: KPaMU14_02360.
  dCMP => Deoxycytidine. dCMP + H2O <=> Deoxycytidine + Orthophosphate (R01664, EC 3.1.3.5). Catalysed by 5'-nucleotidase: KPaMU14_01875.
  dCMP <=> dCDP. ATP + dCMP <=> ADP + dCDP (R01665, EC 2.7.4.25). Catalysed by CMP/dCMP kinase: KPaMU14_07655.
  Deoxycytidine => Deoxyuridine. Deoxycytidine + H2O <=> Deoxyuridine + Ammonia (R02485, EC 3.5.4.5). Catalysed by cytidine deaminase: KPaMU14_02600.
  dCTP => dUTP. dCTP + H2O <=> dUTP + Ammonia (R02325, EC 3.5.4.13). Catalysed by dCTP deaminase: KPaMU14_10790.
  dTMP => Thymidine. dTMP + H2O <=> Thymidine + Orthophosphate (R01569, EC 3.1.3.5). Catalysed by 5'-nucleotidase: KPaMU14_01875.
  Thymidine => dTMP. ATP + Thymidine <=> ADP + dTMP (R01567, EC 2.7.1.21). Catalysed by thymidine kinase: KPaMU14_02360.
  Thymidine <=> Thymine. Thymidine + Orthophosphate <=> Thymine + 2-Deoxy-D-ribose 1-phosphate (R01570, EC 2.4.2.4). Catalysed by thymidine phosphorylase: KPaMU14_02605.
  dTTP => dTMP. dTTP + H2O <=> dTMP + Diphosphate (R11323, EC 3.6.1.-). Catalysed by nucleoside triphosphate pyrophosphatase: KPaMU14_08975.
  Inosine => Hypoxanthine. Inosine + H2O <=> Hypoxanthine + D-Ribose (R01770, EC 3.2.2.2). Catalysed by inosine/uridine nucleosidase: rihB.
  Adenosine <=> Adenine. Adenosine + Orthophosphate <=> Adenine + alpha-D-Ribose 1-phosphate (R01561, EC 2.4.2.1). Catalysed by purine-nucleoside phosphorylase: KPaMU14_09055; purine-nucleoside/S-methyl-5'-thioadenosine phosphorylase / adenosine deaminase: KPaMU14_07215.
  Xanthine => Xanthosine 5'-phosphate. Xanthosine 5'-phosphate + Diphosphate <=> Xanthine + 5-Phospho-alpha-D-ribose 1-diphosphate (R02142, EC 2.4.2.8). Catalysed by hypoxanthine phosphoribosyltransferase: KPaMU14_01540.
  Xanthosine 5'-phosphate => Xanthosine. Xanthosine 5'-phosphate + H2O <=> Xanthosine + Orthophosphate (R02719, EC 3.1.3.5). Catalysed by 5'-nucleotidase: KPaMU14_01875.
  Xanthosine <=> Xanthine. Xanthosine + Orthophosphate <=> Xanthine + alpha-D-Ribose 1-phosphate (R02297, EC 2.4.2.1). Catalysed by purine-nucleoside phosphorylase: KPaMU14_09055.
  UTP => UMP. UTP + H2O <=> UMP + Diphosphate (R00662, EC 3.6.1.-). Catalysed by nucleoside triphosphate pyrophosphatase: KPaMU14_08975.
  CTP => CMP. CTP + H2O <=> CMP + Diphosphate (R00515, EC 3.6.1.-). Catalysed by nucleoside triphosphate pyrophosphatase: KPaMU14_08975.
  XTP => Xanthosine 5'-phosphate. XTP + H2O <=> Xanthosine 5'-phosphate + Diphosphate (R02720, EC 3.6.1.66). Catalysed by XTP/dITP diphosphohydrolase: KPaMU14_04305.
  dIDP <=> dITP. ATP + dIDP <=> ADP + dITP (R03530, EC 2.7.4.6). Catalysed by nucleoside-diphosphate kinase: KPaMU14_05170.
  dITP => 2'-Deoxyinosine 5'-phosphate. dITP + H2O <=> 2'-Deoxyinosine 5'-phosphate + Diphosphate (R03531, EC 3.6.1.66). Catalysed by XTP/dITP diphosphohydrolase: KPaMU14_04305.
  2'-Deoxyinosine 5'-phosphate => Deoxyinosine. 2'-Deoxyinosine 5'-phosphate + H2O <=> Deoxyinosine + Orthophosphate (R12958, EC 3.1.3.5). Catalysed by 5'-nucleotidase: KPaMU14_01875.
  Deoxyinosine <=> Hypoxanthine. Deoxyinosine + Orthophosphate <=> Hypoxanthine + 2-Deoxy-D-ribose 1-phosphate (R02748, EC 2.4.2.1). Catalysed by purine-nucleoside phosphorylase: KPaMU14_09055.
  IDP <=> ITP. ATP + IDP <=> ADP + ITP (R00722, EC 2.7.4.6). Catalysed by nucleoside-diphosphate kinase: KPaMU14_05170.
  dAMP <=> dADP. ATP + dAMP <=> ADP + dADP (R01547, EC 2.7.4.3). Catalysed by adenylate kinase: KPaMU14_09815.
  dAMP => Deoxyadenosine. dAMP + H2O <=> Deoxyadenosine + Orthophosphate (R02088, EC 3.1.3.5). Catalysed by 5'-nucleotidase: KPaMU14_01875.
  Deoxyadenosine => Deoxyinosine. Deoxyadenosine + H2O <=> Deoxyinosine + Ammonia (R02556, EC 3.5.4.4). Catalysed by adenosine deaminase: KPaMU14_02615.
  Deoxyadenosine <=> Adenine. Deoxyadenosine + Orthophosphate <=> Adenine + 2-Deoxy-D-ribose 1-phosphate (R02557, EC 2.4.2.1). Catalysed by purine-nucleoside phosphorylase: KPaMU14_09055.

This pathway is Nucleotide metabolism - Kocuria palustris.
KEGG pathway kpl01232
Class: Pathway map

[Modules complete in this genome]
  Adenine ribonucleotide biosynthesis, IMP => ADP,ATP (M00049)
  Guanine ribonucleotide biosynthesis, IMP => GDP,GTP (M00050)
  Pyrimidine ribonucleotide biosynthesis, UMP => UDP/UTP,CDP/CTP (M00052)
  Deoxyribonucleotide biosynthesis, ADP/GDP/CDP/UDP => dATP/dGTP/dCTP/dUTP (M00053)
  Pyrimidine deoxyribonucleotide biosynthesis, UDP => dTTP (M00938)
